Fatty acid degradation in an organism or community that the file does not name
Subsystem of The Consensus Genome-Scale Metabolic Model of Yeast (SysBioChalmers/MESBcourse), a genome-scale metabolic model of an organism or community that the file does not name. It holds 91 reactions and 19 genes.

- 3-oxooctadecanoyl-CoA + CoA -> acetyl-CoA + palmitoyl-CoA in the peroxisome. acetyl-CoA C-acyltransferase (palmitoyl-CoA) (EC 2.3.1.16), encoded by COBRAProtein450.
- oxygen + palmitoyl-CoA -> hexadec-2-enoyl-CoA + hydrogen peroxide in the peroxisome. acyl-CoA oxidase (hexadecanoyl-CoA) (EC 1.3.3.6), encoded by COBRAProtein327.
- ATP + CoA + palmitate <-> AMP + diphosphate + palmitoyl-CoA in the peroxisome. fatty-acid--CoA ligase (hexadecanoate) (EC 6.2.1.3), encoded by COBRAProtein256. KEGG R01280.
- 3-oxohexacosanoyl-CoA + CoA -> acetyl-CoA + tetracosanoyl-CoA in the peroxisome. acetyl-CoA C-acyltransferase (tetracosanoyl-CoA) (EC 2.3.1.16), encoded by COBRAProtein450.
- oxygen + tetracosanoyl-CoA -> hydrogen peroxide + trans-tetracos-2-enoyl-CoA in the peroxisome. acyl-CoA oxidase (tetracosanoyl-CoA) (EC 1.3.3.6), encoded by COBRAProtein327. PMID 12697341.
- 3-oxopalmitoyl-CoA + CoA -> acetyl-CoA + myristoyl-CoA in the peroxisome. acetyl-CoA C-acyltransferase (myristoyl-CoA) (EC 2.3.1.16), encoded by COBRAProtein450. KEGG R03991.
- myristoyl-CoA + oxygen -> hydrogen peroxide + trans-tetradec-2-enoyl-CoA in the peroxisome. acyl-CoA oxidase (tetradecanoyl-CoA) (EC 1.3.3.6), encoded by COBRAProtein327.
- ATP + CoA + myristate <-> AMP + diphosphate + myristoyl-CoA in the peroxisome. fatty-acid--CoA ligase (tetradecanoate) (EC 6.2.1.3), encoded by COBRAProtein256.
- 2 acetyl-CoA <-> acetoacetyl-CoA + CoA in the cytoplasm. acetyl-CoA C-acetyltransferase (EC 2.3.1.9), encoded by COBRAProtein843.
- 2 acetyl-CoA <-> acetoacetyl-CoA + CoA in the mitochondrion. acetyl-CoA C-acetyltransferase (EC 2.3.1.9), encoded by COBRAProtein843.
- 3-oxotetradecanoyl-CoA + CoA -> acetyl-CoA + lauroyl-CoA in the peroxisome. acetyl-CoA C-acyltransferase (lauroyl-CoA) (EC 2.3.1.16), encoded by COBRAProtein450. KEGG R03858.
- lauroyl-CoA + oxygen -> hydrogen peroxide + trans-dodec-2-enoyl-CoA in the peroxisome. acyl-CoA oxidase (dodecanoyl-CoA) (EC 1.3.3.6), encoded by COBRAProtein327.
- ATP + CoA + laurate <-> AMP + diphosphate + lauroyl-CoA in the peroxisome. fatty-acid--CoA ligase (dodecanoate) (EC 6.2.1.3), encoded by COBRAProtein256.
- 3-oxodecanoyl-CoA + CoA -> acetyl-CoA + octanoyl-CoA in the peroxisome. acetyl-CoA C-acyltransferase (octanoyl-CoA) (EC 2.3.1.16), encoded by COBRAProtein450. KEGG R03778.
- ATP + CoA + octanoate <-> AMP + diphosphate + octanoyl-CoA in the peroxisome. fatty-acid--CoA ligase (octanoate) (EC 6.2.1.3), encoded by COBRAProtein256.
- octanoyl-CoA + oxygen -> hydrogen peroxide + trans-oct-2-enoyl-CoA in the peroxisome. acyl-CoA oxidase (octanoyl-CoA) (EC 1.3.3.6), encoded by COBRAProtein327. PMID 12697341.
- 3-oxolauroyl-CoA + CoA -> acetyl-CoA + decanoyl-CoA in the peroxisome. acetyl-CoA C-acyltransferase (decanoyl-CoA) (EC 2.3.1.16), encoded by COBRAProtein450. KEGG R04742.
- decanoyl-CoA + oxygen -> hydrogen peroxide + trans-dec-2-enoyl-CoA in the peroxisome. acyl-CoA oxidase (decanoyl-CoA) (EC 1.3.3.6), encoded by COBRAProtein327.
- ATP + CoA + decanoate <-> AMP + decanoyl-CoA + diphosphate in the peroxisome. fatty-acid--CoA ligase (decanoate) (EC 6.2.1.3), encoded by COBRAProtein256.
- hexacosanoyl-CoA + oxygen -> hydrogen peroxide + trans-hexacos-2-enoyl-CoA in the peroxisome. acyl-CoA oxidase (hexacosanoyl-CoA) (EC 1.3.3.6), encoded by COBRAProtein327.
- acetaldehyde + H+ + NADH -> ethanol + NAD in the mitochondrion. mitochondrial alcohol dehydrogenase (EC 1.1.1.1), encoded by COBRAProtein334 or COBRAProtein678. PMID 12499363. KEGG R00754.
- 2-methylbutanal + H+ + NADH -> 2-methylbutanol + NAD in the cytoplasm. aldehyde dehydrogenase (2-methylbutanol, NAD) (EC 1.1.1.-, 1.1.1.1, 1.1.1.284), encoded by COBRAProtein66 or COBRAProtein144 or COBRAProtein776. PMID 12702265.
- 2-methylbutanal + H+ + NADH -> 2-methylbutanol + NAD in the mitochondrion. aldehyde dehydrogenase (2-methylbutanol, NAD) (EC 1.1.1.1), encoded by COBRAProtein334 or COBRAProtein678. PMID 12499363.
- H+ + NADH + phenylacetaldehyde -> 2-phenylethanol + NAD in the cytoplasm. aldehyde dehydrogenase (2-phenylethanol, NAD) (EC 1.1.1.-, 1.1.1.1, 1.1.1.284), encoded by COBRAProtein66 or COBRAProtein144 or COBRAProtein776. PMID 12702265. KEGG R02611.
- H+ + NADH + phenylacetaldehyde -> 2-phenylethanol + NAD in the mitochondrion. aldehyde dehydrogenase (2-phenylethanol, NAD) (EC 1.1.1.1), encoded by COBRAProtein334 or COBRAProtein678. PMID 12499363. KEGG R02611.
- acetaldehyde + H2O + NAD -> acetate + 2 H+ + NADH in the mitochondrion. aldehyde dehydrogenase (acetylaldehyde, NAD) (EC 1.2.1.5), encoded by COBRAProtein837. PMID 15256563. KEGG R00710.
- acetaldehyde + H2O + NADP(+) -> acetate + 2 H+ + NADPH in the mitochondrion. aldehyde dehydrogenase (acetylaldehyde, NADP) (EC 1.2.1.5), encoded by COBRAProtein274 or COBRAProtein837. PMID 15256563. KEGG R00711.
- H2O + indol-3-ylacetaldehyde + NAD -> 2 H+ + indole-3-acetate + NADH in the mitochondrion. aldehyde dehydrogenase (indole-3-acetaldehyde, NAD) (EC 1.2.1.5), encoded by COBRAProtein837. KEGG R02678.
- H2O + indol-3-ylacetaldehyde + NADP(+) -> 2 H+ + indole-3-acetate + NADPH in the mitochondrion. aldehyde dehydrogenase (indole-3-acetaldehyde, NADP) (EC 1.2.1.5), encoded by COBRAProtein274 or COBRAProtein837. PMID 9675847.
- 3-methylbutanal + H+ + NADH -> isoamylol + NAD in the cytoplasm. aldehyde dehydrogenase (isoamyl alcohol, NAD) (EC 1.1.1.-, 1.1.1.1, 1.1.1.284), encoded by COBRAProtein66 or COBRAProtein144 or COBRAProtein776. PMID 12702265. KEGG R05685.
- 3-methylbutanal + H+ + NADH -> isoamylol + NAD in the mitochondrion. aldehyde dehydrogenase (isoamyl alcohol, NAD) (EC 1.1.1.1), encoded by COBRAProtein334 or COBRAProtein678. PMID 12499363. KEGG R05685.
- H+ + isobutyraldehyde + NADH -> isobutanol + NAD in the cytoplasm. aldehyde dehydrogenase (isobutyl alcohol, NAD) (EC 1.1.1.-, 1.1.1.1, 1.1.1.284), encoded by COBRAProtein66 or COBRAProtein144 or COBRAProtein776. PMID 12702265.
- H+ + isobutyraldehyde + NADH -> isobutanol + NAD in the mitochondrion. aldehyde dehydrogenase (isobutyl alcohol, NAD) (EC 1.1.1.1), encoded by COBRAProtein334 or COBRAProtein678. PMID 12499363.
- H+ + indol-3-ylacetaldehyde + NADH -> NAD + tryptophol in the cytoplasm. aldehyde dehydrogenase (tryptophol, NAD) (EC 1.1.1.-, 1.1.1.1, 1.1.1.284), encoded by COBRAProtein66 or COBRAProtein144 or COBRAProtein776. PMID 12702265. KEGG R02679.
- H+ + indol-3-ylacetaldehyde + NADH -> NAD + tryptophol in the mitochondrion. aldehyde dehydrogenase (tryptophol, NAD) (EC 1.1.1.1), encoded by COBRAProtein334 or COBRAProtein678. PMID 12499363. KEGG R02679.
- 4-aminobutanal + H2O + NAD -> gamma-aminobutyrate + 2 H+ + NADH in the mitochondrion. Aminobutyraldehyde dehydrogenase (EC 1.2.1.5), encoded by COBRAProtein837. KEGG R02549.
- formaldehyde + glutathione + NAD -> H+ + NADH + S-formylglutathione in the cytoplasm. formaldehyde dehydrogenase (EC 1.1.1.-, 1.1.1.1, 1.1.1.284), encoded by COBRAProtein144.
- H+ + 2 N-formyl-L-tyrosine + NADPH -> N,N'-diformyldityrosine + NADP(+) in the cytoplasm. N-formyltyrosine oxidase (EC 1.14.14.-), encoded by COBRAProtein218 and COBRAProtein219. PMID 8706696.
- acetaldehyde + H2O + NADP(+) -> acetate + 2 H+ + NADPH in the cytoplasm. aldehyde dehydrogenase (acetaldehyde, NADP) (EC 1.2.1.4), encoded by COBRAProtein849. PMID 15256563. KEGG R00711.
- H2O + indol-3-ylacetaldehyde + NADP(+) -> 2 H+ + indole-3-acetate + NADPH in the cytoplasm. aldehyde dehydrogenase (indole-3-acetaldehyde, NADP) (EC 1.2.1.4), encoded by COBRAProtein849.
- cerotic acid + phytosphingosine -> ceramide-2 (C26) in the endoplasmic reticulum. phytoceramidase (EC 1.14.14.-), encoded by COBRAProtein218. KEGG R06527.
- CoA + ATP + laurate <-> lauroyl-CoA + AMP + diphosphate in the endoplasmic reticulum membrane. fatty-acid--CoA ligase (dodecanoate), ER membrane (EC 6.2.1.3), encoded by COBRAProtein829. PMID 22345606.
- CoA + ATP + myristate <-> myristoyl-CoA + AMP + diphosphate in the endoplasmic reticulum membrane. fatty-acid--CoA ligase (tetradecanoate), ER membrane (EC 6.2.1.3), encoded by COBRAProtein698 or COBRAProtein829. PMID 22345606.
- CoA + ATP + palmitate <-> palmitoyl-CoA + AMP + diphosphate in the endoplasmic reticulum membrane. fatty-acid--CoA ligase (hexadecanoate), ER membrane (EC 6.2.1.3), encoded by COBRAProtein698 or COBRAProtein829. PMID 22345606.
- CoA + ATP + palmitoleate <-> palmitoleoyl-CoA(4-) + AMP + diphosphate in the endoplasmic reticulum membrane. fatty-acid--CoA ligase (hexadecenoate), ER membrane (EC 6.2.1.3), encoded by COBRAProtein698 or COBRAProtein829. PMID 22345606.
- CoA + ATP + stearate <-> stearoyl-CoA + AMP + diphosphate in the endoplasmic reticulum membrane. fatty-acid--CoA ligase (octadecanoate), ER membrane (EC 6.2.1.3), encoded by COBRAProtein698 or COBRAProtein829. PMID 22345606.
- CoA + ATP + oleate <-> oleoyl-CoA + AMP + diphosphate in the endoplasmic reticulum membrane. fatty-acid--CoA ligase (octadecenoate), ER membrane (EC 6.2.1.3), encoded by COBRAProtein698 or COBRAProtein829. PMID 22345606.
- CoA + ATP + laurate <-> diphosphate + AMP + lauroyl-CoA in the lipid particle. fatty-acid--CoA ligase (dodecanoate), lipid particle (EC 6.2.1.3), encoded by COBRAProtein829. PMID 22345606.
- CoA + ATP + myristate <-> diphosphate + AMP + myristoyl-CoA in the lipid particle. fatty-acid--CoA ligase (tetradecanoate), lipid particle (EC 6.2.1.3), encoded by COBRAProtein698 or COBRAProtein829. PMID 22345606.
- CoA + ATP + palmitate <-> diphosphate + AMP + palmitoyl-CoA in the lipid particle. fatty-acid--CoA ligase (hexadecanoate), lipid particle (EC 6.2.1.3), encoded by COBRAProtein698 or COBRAProtein829. PMID 22345606.
- CoA + ATP + palmitoleate <-> diphosphate + AMP + palmitoleoyl-CoA(4-) in the lipid particle. fatty-acid--CoA ligase (hexadecenoate), lipid particle (EC 6.2.1.3), encoded by COBRAProtein698 or COBRAProtein829. PMID 22345606.
- CoA + ATP + stearate <-> diphosphate + AMP + stearoyl-CoA in the lipid particle. fatty-acid--CoA ligase (octadecanoate), lipid particle (EC 6.2.1.3), encoded by COBRAProtein698 or COBRAProtein829. PMID 22345606.
- CoA + ATP + oleate <-> diphosphate + AMP + oleoyl-CoA in the lipid particle. fatty-acid--CoA ligase (octadecenoate), lipid particle (EC 6.2.1.3), encoded by COBRAProtein698 or COBRAProtein829. PMID 22345606.
- ATP + CoA + palmitoleate <-> AMP + diphosphate + palmitoleoyl-CoA(4-) in the peroxisome. fatty-acid--CoA ligase (hexadecenoate), peroxisome (EC 6.2.1.3), encoded by COBRAProtein256. PMID 22345606.
- oxygen + palmitoleoyl-CoA(4-) -> hydrogen peroxide + trans-2,cis-9-hexadecadienoyl-CoA in the peroxisome. acyl-CoA oxidase (palmitoleoyl-CoA) (EC 1.3.3.6), encoded by COBRAProtein327. PMID 12697341.
- ATP + CoA + stearate <-> AMP + diphosphate + stearoyl-CoA in the peroxisome. fatty-acid--CoA ligase (octadecanoate), peroxisome (EC 6.2.1.3), encoded by COBRAProtein256. PMID 22345606.
- oxygen + stearoyl-CoA -> hydrogen peroxide + trans-octadec-2-enoyl-CoA in the peroxisome. acyl-CoA oxidase (octadecanoyl-CoA) (EC 1.3.3.6), encoded by COBRAProtein327.
- ATP + CoA + oleate <-> AMP + diphosphate + oleoyl-CoA in the peroxisome. fatty-acid--CoA ligase (octadecenoate), peroxisome (EC 6.2.1.3), encoded by COBRAProtein256. PMID 22345606.
- oleoyl-CoA + oxygen -> hydrogen peroxide + trans-2,cis-9-octadecadienoyl-CoA in the peroxisome. acyl-CoA oxidase (oleoyl-CoA) (EC 1.3.3.6), encoded by COBRAProtein327. PMID 12697341.
- ATP + CoA + arachidate <-> AMP + diphosphate + icosanoyl-CoA in the cell envelope. fatty-acid--CoA ligase (arachidate), cell envelope (EC 6.2.1.3), encoded by COBRAProtein431. PMID 22345606.
- ATP + CoA + behenate <-> AMP + diphosphate + docosanoyl-CoA in the cell envelope. fatty-acid--CoA ligase (behenate), cell envelope (EC 6.2.1.3), encoded by COBRAProtein431. PMID 22345606.
- ATP + CoA + lignoceric acid <-> AMP + diphosphate + tetracosanoyl-CoA in the cell envelope. fatty-acid--CoA ligase (lignoceric acid), cell envelope (EC 6.2.1.3), encoded by COBRAProtein431. PMID 22345606.
- ATP + CoA + cerotic acid <-> AMP + diphosphate + hexacosanoyl-CoA in the cell envelope. fatty-acid--CoA ligase (cerotic acid), cell envelope (EC 6.2.1.3), encoded by COBRAProtein431. PMID 22345606.
- CoA + acetoacetyl-CoA -> 2 acetyl-CoA in the peroxisome. acetyl-CoA C-acyltransferase (acetyl-CoA) (EC 2.3.1.16), encoded by COBRAProtein450. PMID 12697341.
- CoA + 3-oxohexanoyl-CoA -> acetyl-CoA + butanoyl-CoA in the peroxisome. acetyl-CoA C-acyltransferase (butanoyl-CoA) (EC 2.3.1.16), encoded by COBRAProtein450. PMID 12697341.
- oxygen + butanoyl-CoA -> hydrogen peroxide + but-2-enoyl-CoA in the peroxisome. acyl-CoA oxidase (butanoyl-CoA) (EC 1.3.3.6), encoded by COBRAProtein327. PMID 12697341.
- CoA + 3-oxooctanoyl-CoA -> acetyl-CoA + hexanoyl-CoA in the peroxisome. acetyl-CoA C-acyltransferase (hexanoyl-CoA) (EC 2.3.1.16), encoded by COBRAProtein450. PMID 12697341.
- oxygen + hexanoyl-CoA -> hydrogen peroxide + trans-hex-2-enoyl-CoA in the peroxisome. acyl-CoA oxidase (hexanoyl-CoA) (EC 1.3.3.6), encoded by COBRAProtein327. PMID 12697341.
- CoA + 3-oxoicosanoyl-CoA -> acetyl-CoA + stearoyl-CoA in the peroxisome. acetyl-CoA C-acyltransferase (stearoyl-CoA) (EC 2.3.1.16), encoded by COBRAProtein450. PMID 12697341.
- CoA + 3-oxodocosanoyl-CoA -> acetyl-CoA + icosanoyl-CoA in the peroxisome. acetyl-CoA C-acyltransferase (icosanoyl-CoA) (EC 2.3.1.16), encoded by COBRAProtein450. PMID 12697341.
- oxygen + icosanoyl-CoA -> hydrogen peroxide + trans-icos-2-enoyl-CoA in the peroxisome. acyl-CoA oxidase (icosanoyl-CoA) (EC 1.3.3.6), encoded by COBRAProtein327. PMID 12697341.
- CoA + 3-oxotetracosanoyl-CoA -> acetyl-CoA + docosanoyl-CoA in the peroxisome. acetyl-CoA C-acyltransferase (docosanoyl-CoA) (EC 2.3.1.16), encoded by COBRAProtein450. PMID 12697341.
- oxygen + docosanoyl-CoA -> hydrogen peroxide + trans-docos-2-enoyl-CoA in the peroxisome. acyl-CoA oxidase (docosanoyl-CoA) (EC 1.3.3.6), encoded by COBRAProtein327. PMID 12697341.
- CoA + 3-oxo-cis-hexadec-9-enoyl-CoA -> acetyl-CoA + cis-tetradec-7-enoyl-CoA in the peroxisome. acetyl-CoA C-acyltransferase (cis-tetradec-7-enoyl-CoA) (EC 2.3.1.16), encoded by COBRAProtein450. PMID 12697341.
- oxygen + cis-tetradec-7-enoyl-CoA -> hydrogen peroxide + trans-2,cis-7-tetradecadienoyl-CoA in the peroxisome. acyl-CoA oxidase (cis-tetradec-7-enoyl-CoA) (EC 1.3.3.6), encoded by COBRAProtein327. PMID 12697341.
- CoA + 3-oxo-cis-tetradec-7-enoyl-CoA -> acetyl-CoA + cis-dodec-5-enoyl-CoA in the peroxisome. acetyl-CoA C-acyltransferase (cis-dodec-5-enoyl-CoA) (EC 2.3.1.16), encoded by COBRAProtein450. PMID 12697341.
- oxygen + cis-dodec-5-enoyl-CoA -> hydrogen peroxide + trans-2,cis-5-dodecadienoyl-CoA in the peroxisome. acyl-CoA oxidase (cis-dodec-5-enoyl-CoA) (EC 1.3.3.6), encoded by COBRAProtein327. PMID 12697341.
- trans-2,cis-5-dodecadienoyl-CoA -> trans-3,cis-5-dodecadienoyl-CoA in the peroxisome. delta3,delta2-enoyl-CoA isomerase (trans-2,cis-5-dodecadienoyl-CoA) (EC 5.3.3.8), encoded by COBRAProtein622. PMID 12697341.
- CoA + 3-oxo-cis-dodec-5-enoyl-CoA -> acetyl-CoA + cis-dec-3-enoyl-CoA in the peroxisome. acetyl-CoA C-acyltransferase (cis-dec-3-enoyl-CoA) (EC 2.3.1.16), encoded by COBRAProtein450. PMID 12697341.
- cis-dec-3-enoyl-CoA -> trans-dec-2-enoyl-CoA in the peroxisome. delta3,delta2-enoyl-CoA isomerase (cis-dec-3-enoyl-CoA) (EC 5.3.3.8), encoded by COBRAProtein622. PMID 12697341.
- CoA + 3-oxo-cis-octadec-9-enoyl-CoA -> acetyl-CoA + cis-hexadec-7-enoyl-CoA in the peroxisome. acetyl-CoA C-acyltransferase (cis-hexadec-7-enoyl-CoA) (EC 2.3.1.16), encoded by COBRAProtein450. PMID 12697341.
- oxygen + cis-hexadec-7-enoyl-CoA -> hydrogen peroxide + trans-2,cis-7-hexadecadienoyl-CoA in the peroxisome. acyl-CoA oxidase (cis-hexadec-7-enoyl-CoA) (EC 1.3.3.6), encoded by COBRAProtein327. PMID 12697341.
- CoA + 3-oxo-cis-hexadec-7-enoyl-CoA -> acetyl-CoA + cis-tetradec-5-enoyl-CoA in the peroxisome. acetyl-CoA C-acyltransferase (cis-tetradec-5-enoyl-CoA) (EC 2.3.1.16), encoded by COBRAProtein450. PMID 12697341.
- oxygen + cis-tetradec-5-enoyl-CoA -> hydrogen peroxide + trans-2,cis-5-tetradecadienoyl-CoA in the peroxisome. acyl-CoA oxidase (cis-tetradec-5-enoyl-CoA) (EC 1.3.3.6), encoded by COBRAProtein327. PMID 12697341.
- trans-2,cis-5-tetradecadienoyl-CoA -> trans-3,cis-5-tetradecadienoyl-CoA in the peroxisome. delta3,delta2-enoyl-CoA isomerase (trans-2,cis-5-tetradecadienoyl-CoA) (EC 5.3.3.8), encoded by COBRAProtein622. PMID 12697341.
- CoA + 3-oxo-cis-tetradec-5-enoyl-CoA -> acetyl-CoA + cis-dodec-3-enoyl-CoA in the peroxisome. acetyl-CoA C-acyltransferase (cis-dodec-3-enoyl-CoA) (EC 2.3.1.16), encoded by COBRAProtein450. PMID 12697341.
- cis-dodec-3-enoyl-CoA -> trans-dodec-2-enoyl-CoA in the peroxisome. delta3,delta2-enoyl-CoA isomerase (cis-dodec-3-enoyl-CoA) (EC 5.3.3.8), encoded by COBRAProtein622. PMID 12697341.
- trans-dodec-3-enoyl-CoA -> trans-dodec-2-enoyl-CoA in the peroxisome. delta3,delta2-enoyl-CoA isomerase (trans-dodec-3-enoyl-CoA) (EC 5.3.3.8), encoded by COBRAProtein622. PMID 12697341.
- trans-tetradec-3-enoyl-CoA -> trans-tetradec-2-enoyl-CoA in the peroxisome. delta3,delta2-enoyl-CoA isomerase (trans-tetradec-3-enoyl-CoA) (EC 5.3.3.8), encoded by COBRAProtein622. PMID 12697341.
- ethanol + NAD -> acetaldehyde + H+ + NADH in the cytoplasm. alcohol dehydrogenase (ethanol to acetaldehyde) (EC 1.1.1.1), encoded by COBRAProtein712. PMID 12702265. KEGG R00754.
- acetaldehyde + H+ + NADH -> ethanol + NAD in the cytoplasm. alcohol dehydrogenase, (acetaldehyde to ethanol) (EC 1.1.1.1), encoded by COBRAProtein66 or COBRAProtein776. PMID 12499363. KEGG R00754.

Genes: COBRAProtein450, COBRAProtein843, COBRAProtein327, COBRAProtein712, COBRAProtein334, COBRAProtein678, COBRAProtein66, COBRAProtein144, COBRAProtein776, COBRAProtein849, COBRAProtein837, COBRAProtein274, COBRAProtein256, COBRAProtein218, COBRAProtein219, COBRAProtein829, COBRAProtein698, COBRAProtein431, COBRAProtein622